Cardiolipin Biosynthesis CL(10:0/10:0/14:0/28:1(11Z)) (PW003512)

Organism: Saccharomyces cerevisiae S288C
Source: YMDB

Reactions of these enzymes among the pathway's metabolites:
1. PA(10:0/10:0) + Hydrogen Ion + Cytidine triphosphate => Pyrophosphate + CDP-DG(10:0/10:0); enzyme: Phosphatidate cytidylyltransferase (CDS1), Phosphatidate cytidylyltransferase, mitochondrial (TAM41)
2. CDP-DG(10:0/10:0) + Glycerol 3-phosphate => PGP(10:0/10:0) + hydron + Cytidine monophosphate; enzyme: CDP-diacylglycerol--glycerol-3-phosphate 3-phosphatidyltransferase (PGS1)
3. PGP(10:0/10:0) + water => phosphate + PG(10:0/10:0); enzyme: Phosphatidylglycerophosphatase GEP4, mitochondrial (GEP4)
4. PG(10:0/10:0) + CDP-DG(14:0/28:1(11Z)) => Cytidine monophosphate + Hydrogen Ion + CL(10:0/10:0/14:0/28:1(11Z)); enzyme: Cardiolipin synthase (CRD1)
5. CL(10:0/10:0/14:0/28:1(11Z)) => 1-MLCL(0:0/10:0/10:0/14:0); enzyme: Cld1p (N1P9W4)
6. 2-MLCL(10:0/10:0/14:0/0:0) => CL(10:0/10:0/14:0/28:1(11Z)); enzyme: Taz1p (N1NWI7)

Proteins:
Probable 1-acyl-sn-glycerol-3-phosphate acyltransferase (SLC1, YDL052C, P33333); Glycerol-3-phosphate O-acyltransferase 1 (GPT1, YBL011W, P32784); Glycerol-3-phosphate O-acyltransferase 2 (GPT2, YKR067W, P36148); Lysophospholipid acyltransferase (ALE1, YOR175C, Q08548); CDP-diacylglycerol--glycerol-3-phosphate 3-phosphatidyltransferase (PGS1, YCL004W, P25578); Phosphatidate cytidylyltransferase (CDS1, YBR029C, P38221); Cardiolipin synthase (CRD1, YDL142C, Q07560); Lipase 5 (TGL5, YOR081C, Q12043); Lipase 4 (TGL4, YKR089C, P36165); Phosphatidylglycerophosphatase GEP4, mitochondrial (GEP4, YHR100C, P38812); Taz1p (N1NWI7); Cld1p (N1P9W4); Mitochondrial distribution and morphology protein 35 (MDM35, YKL053C-A, O60200); Mitochondrial distribution and morphology protein 10 (MDM10, YAL010C, P18409); Maintenance of mitochondrial morphology protein 1 (MMM1, YLL006W, P41800); Mitochondrial distribution and morphology protein 34 (MDM34, YGL219C, P53083); Phosphatidate cytidylyltransferase, mitochondrial (TAM41, YGR046W, P53230); Protein UPS1, mitochondrial (UPS1, YLR193C, Q05776); Lysophosphatidic acid:oleoyl-CoA acyltransferase 1 (LOA1, YPR139C, Q06508); Mitochondrial distribution and morphology protein 12 (MDM12, YOL009C, Q92328)

Metabolites:
Coenzyme A; Glycerol 3-phosphate; Pyrophosphate; LPA(16:0/0:0); Cytidine triphosphate; Palmityl-CoA; Dihydroxyacetone phosphate; Cytidine monophosphate; NADPH; NADP; hexadec-2-enoyl-CoA; palmitoyl-CoA; hydron; water; phosphate; PA(16:0/16:1(9Z)); CL(10:0/10:0/14:0/28:1(11Z)); 1-MLCL(0:0/10:0/10:0/14:0); 2-MLCL(10:0/10:0/14:0/0:0); CDP-DG(10:0/10:0); CDP-DG(14:0/28:1(11Z)); PA(10:0/10:0); Glycerone phosphate; PG(10:0/10:0); PGP(10:0/10:0)